Path2Models BMID000000140322: Reactions with no subsystem (part 5 of 6)
Organism: Salmonella enteritidis PT4 (strain P125109)
889 reactions and 585 genes.

reaction | equation | compartment | EC | gene rule | PMID
MNXR22552_i | NADH(2-) + CO(2) + D-ribulose 5-phosphate(2-) <-> 6-phosphonatooxy-D-gluconate + NAD(+) | intracellular | 1.1.1.- | - | -
MNXR16307_i: 4-(phosphonooxy)threonine:NAD oxidoreductase | NADH(2-) + 3-ammonio-2-oxopropyl phosphate(1-) + CO(2) <-> 4-(phosphonooxy)-L-threonine + NAD(+) | intracellular | 1.1.1.262 | MetaCyc_GH9O_115_MONOMER or MetaCyc_GH9O_201_MONOMER | -
MNXR61444_i | H(+) + NADH(2-) + 3-oxo-fatty acyl-CoA(4-) <-> a (3S)-3-hydroxyacyl-CoA + NAD(+) | intracellular | 1.1.1.211, 1.1.1.35 | MetaCyc_GH9O_4929_MONOMER | -
MNXR20333_i | H2O + a trans-2-enoyl-CoA <-> a (3S)-3-hydroxyacyl-CoA | intracellular | 4.2.1.17, 4.2.1.74 | MetaCyc_GH9O_577_MONOMER | -
MNXR20609_i | a (3R)-3-hydroxyacyl-CoA <-> a (3S)-3-hydroxyacyl-CoA | intracellular | 5.1.2.3 | MetaCyc_GH9O_4929_MONOMER | -
MNXR22918_i | H(+) + NADH(2-) + an [apo BCAA dehydrogenase E2 protein] N6-lipoyl-L-lysine <-> an [apo BCAA dehydrogenase E2 protein] N6-dihydrolipoyl-L-lysine + NAD(+) | intracellular | 1.8.1.4 | MetaCyc_GH9O_191_MONOMER | -
MNXR61473_i | H(+) + NADH(2-) + a [lipoyl-carrier protein] N6-lipoyl-L-lysine <-> a [lipoyl-carrier protein] N6-dihydrolipoyl-L-lysine + NAD(+) | intracellular | 1.8.1.4 | MetaCyc_GH9O_191_MONOMER | -
RXN-13872 | NAD(+) <-> cyclic ADP-ribose: C15H20N5O13P2 + nicotinamide | intracellular | - | - | -
RXN-13873 | cyclic ADP-ribose: C15H20N5O13P2 + H2O <-> ADP-D-ribose + H(+) | intracellular | - | - | -
MNXR55548_i: Dihydrolipoamide:NAD+ oxidoreductase | H(+) + NADH(2-) + lipoamide <-> (R)-dihydrolipoamide + NAD(+) | intracellular | 1.8.1.4 | MetaCyc_GH9O_191_MONOMER | -
MNXR22345_i | H(+) + NADH(2-) + 3-[(3aS,4S,5R,7aS)-5-hydroxy-7a-methyl-1-oxo-octahydro-1H-inden-4-yl]-3-oxopropanoyl-CoA <-> NAD(+) + 3-[(3aS,4S,5R,7aS)-5-hydroxy-7a-methyl-1-oxo-octahydro-1H-inden-4-yl]-3-hydroxypropanoyl-CoA | intracellular | 1.1.1.35 | - | -
MNXR22344_i | H2O + (2E)-3-[(3aS,4S,5R,7aS)-5-hydroxy-7a-methyl-1-oxo-octahydro-1H-inden-4-yl]prop-2-enoyl-CoA <-> 3-[(3aS,4S,5R,7aS)-5-hydroxy-7a-methyl-1-oxo-octahydro-1H-inden-4-yl]-3-hydroxypropanoyl-CoA | intracellular | 4.2.1.- | - | -
MNXR9077_i: acetyl-CoA:acetoin O-acetyltransferase | H(+) + NADH(2-) + acetyl-CoA(4-) + acetaldehyde <-> CoA + acetoin + NAD(+) | intracellular | 2.3.1.190 | MetaCyc_GH9O_845_MONOMER | -
MNXR24085_i | 2 H(+) + NADH(2-) + 5-chlorosalicylate + dioxygen <-> CO(2) + H2O + 4-chlorocatechol + NAD(+) | intracellular | 1.14.13.1 | MetaCyc_GH9O_839_MONOMER | -
MNXR24084_i | 2 H(+) + NADH(2-) + 4-chlorosalicylate + dioxygen <-> CO(2) + H2O + 4-chlorocatechol + NAD(+) | intracellular | 1.14.13.1 | MetaCyc_GH9O_839_MONOMER | -
MNXR37884_i | CO(2) + a 3-oxo-myristoyl-[acp] + holo-[acyl-carrier protein] <-> a dodecanoyl-[acp] + a malonyl-[acp] | intracellular | 2.3.1.41 | - | -
MNXR37883_i | CO(2) + a 3-oxo-dodecanoyl-[acp] + holo-[acyl-carrier protein] <-> a decanoyl-[acp] + a malonyl-[acp] | intracellular | 2.3.1.41 | - | -
MNXR37881_i | CO(2) + a 3-oxo-octanoyl-[acp] + holo-[acyl-carrier protein] <-> a malonyl-[acp] + a hexanoyl-[acp] | intracellular | 2.3.1.41 | - | -
MNXR37315_i | a 3-oxo-cis-Δ7-tetradecenoyl-[acp] + CO(2) + holo-[acyl-carrier protein] <-> a cis-Δ5-dodecenoyl-[acp] + a malonyl-[acp] | intracellular | 2.3.1.41 | - | -
MNXR24132_i | H(+) + a trans-Δ3-cis-Δ5-dodecenoyl-[acp] + NADPH <-> a cis-Δ5-dodecenoyl-[acp] + NADP(+) | intracellular | 1.3.1.10 | - | -
MNXR32099_i | H(+) + NADPH + precorrin-6A <-> NADP(+) + precorrin-6B | intracellular | 1.3.1.54 | MetaCyc_GH9O_1077_MONOMER | -
MNXR3850_i: nitric oxide, NADPH2:oxygen oxidoreductase | H(+) + 2 nitrate + NADP(+) <-> 2 nitric oxide + 2 dioxygen + NADPH | intracellular | 1.14.12.17 | MetaCyc_GH9O_371_MONOMER | -
MNXR22275_i | H2O + 2 an oxidized pseudoazurin + dinitrogen oxide <-> 2 H(+) + a reduced pseudoazurin + 2 nitric oxide | intracellular | 1.7.9.- | MetaCyc_GH9O_3524_MONOMER | -
MNXR62050_i | H2O + 2 ferricytochrome c + dinitrogen oxide <-> 2 H(+) + 2 a reduced c-type cytochrome + 2 nitric oxide | intracellular | 1.7.2.5 | MetaCyc_GH9O_3523_MONOMER or MetaCyc_GH9O_3524_MONOMER | -
MNXR61999_i | (S)-lactate + 2 ferricytochrome c <-> 2 a reduced c-type cytochrome + pyruvate | intracellular | 1.1.2.3 | MetaCyc_GH9O_4579_MONOMER | -
MNXR63083_i | 3 H(+) + a reduced c-type cytochrome + nitric oxide <-> ferricytochrome c + hydroxylamine | intracellular | 1.7.2.- | - | -
MNXR61914_i | 2 H2O + 4 ferricytochrome c <-> 4 a reduced c-type cytochrome + dioxygen | intracellular | 1.9.3.1 | - | -
MNXR62554_i | H2O + 2 ferricytochrome c + dinitrogen <-> 2 H(+) + 2 a reduced c-type cytochrome + dinitrogen oxide | intracellular | 1.7.2.4 | - | -
MNXR61471_i | 7 H(+) + nitrite + 6 a reduced c-type cytochrome <-> NH4(+) + 2 H2O + 6 ferricytochrome c | intracellular | 1.7.2.2 | MetaCyc_GH9O_4314_MONOMER | -
MNXR62051_i | H2O + nitric oxide + ferricytochrome c <-> 2 H(+) + nitrite + a reduced c-type cytochrome | intracellular | 1.7.2.1 | MetaCyc_GH9O_4314_MONOMER | -
MNXR62049_i | nitrite + ferricytochrome <-> nitrate + ferrocytochrome | intracellular | 1.9.6.1 | MetaCyc_GH9O_731_MONOMER | -
MNXR24220_i | 7 H(+) + nitrite + 6 a reduced cytochrome c552 <-> 6 an oxidized cytochrome c552 + NH4(+) + 2 H2O | intracellular | 1.7.2.2 | MetaCyc_GH9O_4314_MONOMER or MetaCyc_GH9O_5266_MONOMER | -
MNXR24226_i | H(+) + NH4(+) <-> NH4(+) | intracellular | - | - | -
MNXR21397_i | H(+) + diphosphate(3-) + N-acetylmuramoyl-L-alanyl-D-isoglutaminyl-N-(β-D-asparaginyl)-L-lysyl-D-alanyl-D-alanine-diphosphoundecaprenyl-N-acetylglucosamine + AMP <-> N-acetylmuramoyl-L-alanyl-D-isoglutaminyl-N-(β-D-asparatyl)-L-lysyl-D-alanyl-D-alanine-diphosphoundecaprenyl-N-acetylglucosamine + NH4(+) + ATP | intracellular | 6.3.1.- | MetaCyc_GH9O_4811_MONOMER | -
MNXR57681_i | pyrazinecarboxamide + H2O <-> pyrazine-2-carboxylate + NH4(+) | intracellular | 3.5.1.-, 3.5.1.19 | MetaCyc_GH9O_2048_MONOMER | -
MNXR37222_i | 4 H(+) + H2O + 4 porphobilinogen(1-) <-> 4 H(+) + 4 NH4(+) + hydroxymethylbilane | intracellular | 2.5.1.61 | MetaCyc_GH9O_4876_MONOMER | -
MNXR32575_i | H2O + uroporphyrinogen III(8-) <-> hydroxymethylbilane | intracellular | 4.2.1.75 | MetaCyc_GH9O_4875_MONOMER | -
MNXR24109_i | H2O + [tRNAArg2]-adenosine34 <-> NH4(+) + [tRNAArg2]-inosine34 | intracellular | 3.5.4.- | MetaCyc_GH9O_356_MONOMER | -
MNXR63351_i | 2 H(+) + H2O + dioxygen + 4-Imidazolone-5-propanoate <-> NH4(+) + formate + 4-oxoglutaramate | intracellular | - | - | -
MNXR37985_i | H2O + 4-deoxy-4-formamido-α-L-arabinopyranosyl ditrans,octacis-undecaprenyl phosphate <-> 4-amino-4-deoxy-alpha-L-arabinopyranosyl ditrans,octacis-undecaprenyl phosphate + formate | intracellular | - | - | -
MNXR63857_i | 2 4-amino-4-deoxy-alpha-L-arabinopyranosyl ditrans,octacis-undecaprenyl phosphate + Kdo2-lipid A(6-) <-> (beta-L-Ara4N)2-(KDO)2-lipid A(2-) + 2 ditrans,octacis-undecaprenyl phosphate | intracellular | 2.4.2.43 | MetaCyc_GH9O_678_MONOMER | -
MNXR63867_i | UDP + 4-deoxy-4-formamido-α-L-arabinopyranosyl ditrans,octacis-undecaprenyl phosphate <-> UDP-4-deoxy-4-formamido-beta-L-arabinose + ditrans,octacis-undecaprenyl phosphate | intracellular | 2.7.8.30 | MetaCyc_GH9O_681_MONOMER | -
MNXR2552_i: glycinamide ribonucleotide transformylase | H(+) + N(2)-formyl-N(1)-(5-phospho-D-ribosyl)glycinamide(2-) + ADP + phosphate <-> ATP + formate + N(1)-(5-phospho-D-ribosyl)glycinamide(1-) | intracellular | 2.1.2.- | MetaCyc_GH9O_442_MONOMER or MetaCyc_GH9O_1284_MONOMER | -
MNXR22864_i | H2O + formyl-isoglutamine <-> formate + L-isoglutamine | intracellular | - | - | -
MNXR62898_i | H2O + octadecanal <-> H(+) + heptadecane + formate | intracellular | 4.1.99.- | - | -
MNXR8543_i: Octadecanal alkane-lyase | H2O + heptadecane + formate + 2 NADP(+) <-> H(+) + octadecanal + dioxygen + 2 NADPH | intracellular | 4.1.99.5 | - | -
MNXR62451_i | H(+) + NADPH + a stearoyl-[acp] <-> octadecanal + NADP(+) + holo-[acyl-carrier protein] | intracellular | 1.2.1.80 | - | -
MNXR62885_i | diphosphate(3-) + AMP + a palmitoyl-[acp] <-> palmitate + ATP + holo-[acyl-carrier protein] | intracellular | 6.2.1.20 | - | -
RXN3O-1803 | a palmitoyl-[acp] + a malonyl-[acp] <-> a 3-oxo-stearoyl-[acp] + CO(2) + holo-[acyl-carrier protein] | intracellular | - | - | -
MNXR62886_i | stearate + ATP + holo-[acyl-carrier protein] <-> diphosphate(3-) + AMP + a stearoyl-[acp] | intracellular | 6.2.1.20 | - | -
MNXR24126_i | diphosphate(3-) + AMP + a tRNA 2-thiouridine34 + a [TusE sulfur carrier protein]-L-cysteine <-> a tRNA uridine34 + a [TusE sulfur carrier protein]-S-sulfanylcysteine + ATP | intracellular | - | MetaCyc_GH9O_2277_MONOMER | -
MNXR54932_i | ATP + laurate + holo-[acyl-carrier protein] <-> diphosphate(3-) + AMP + a dodecanoyl-[acp] | intracellular | 6.2.1.20 | MetaCyc_GH9O_3736_MONOMER | -
MNXR63196_i | 2 H(+) + diphosphate(3-) + AMP + a [tRNAIle2]-2-lysidine34 <-> a [tRNAIle2]-cytidine34 + ATP + L-lysinium(1+) | intracellular | 6.3.4.19 | MetaCyc_GH9O_300_MONOMER | -
MNXR62640_i | 2 H(+) + 2-Methyl-4-amino-5-hydroxymethylpyrimidine diphosphate + 2-(2-carboxy-4-methylthiazol-5-yl)ethyl phosphate <-> diphosphate(3-) + CO(2) + thiamine(1+) monophosphate(2-) | intracellular | 2.5.1.3 | MetaCyc_GH9O_5142_MONOMER | -
MNXR24053_i | CO(2) + Cl(-) + protoanemonin <-> (2-chloro-5-oxo-2,5-dihydro-2-furyl)acetate | intracellular | - | - | -
MNXR13050_i | H2O + (2-chloro-5-oxo-2,5-dihydro-2-furyl)acetate <-> 2 H(+) + Cl(-) + maleylacetate | intracellular | - | - | -
MNXR61974_i | H(+) + 2,4-dinitrophenyl-S-glutathione + Cl(-) <-> 1-chloro-2,4-dinitrobenzene + glutathione | intracellular | 2.5.1.18 | MetaCyc_GH9O_3912_MONOMER or MetaCyc_GH9O_4566_MONOMER | -
MNXR62674_i | 3 H(+) + selenous acid + AMP + glutathione disulfide(2-) <-> 2 H(+) + adenosine 5'-phosphoselenate + 2 glutathione | intracellular | 1.8.4.9 | - | -
MNXR23095_i | glutathione + intracellular S0 <-> S-sulfanylglutathionate(1-) | intracellular | - | - | -
MNXR37333_i | 2 H(+) + 2 S-sulfanylglutathionate(1-) <-> bisorganyltrisulfane + hydrogen sulfide | intracellular | - | - | -
MNXR20655_i | 2 glutathione + an oxidized glutaredoxin <-> glutathione disulfide(2-) + a reduced glutaredoxin | intracellular | 1.8.4.- | - | -
MNXR24028_i | H2O + arsenite(1-) + an oxidized glutaredoxin <-> a reduced glutaredoxin + arsenate(2-) | intracellular | 1.20.4.1 | MetaCyc_GH9O_5408_MONOMER | -
MNXR37677_i | purine ribonucleoside + arsenate(2-) <-> ribose-1-arsenate + purine nucleobase | intracellular | 2.4.2.1 | MetaCyc_GH9O_532_MONOMER or MetaCyc_GH9O_5740_MONOMER | -
RXN-14029 | a purine 2'-deoxyribonucleoside: + phosphate <-> purine nucleobase + 2-deoxy-alpha-D-ribose 1-phosphate(2-) | intracellular | - | MetaCyc_GH9O_532_MONOMER or MetaCyc_GH9O_5740_MONOMER | -
MNXR37237_i | purine ribonucleoside + phosphate <-> alpha-D-ribose 1-phosphate(2-) + purine nucleobase | intracellular | 2.4.2.1 | MetaCyc_GH9O_532_MONOMER or MetaCyc_GH9O_5740_MONOMER | -
MNXR731_i: R03758 | 2 H(+) + L-2-amino-3-oxobutanoate <-> ammonioacetone + CO(2) | intracellular | 1.1.1.103 | - | -
MNXR24112_i | H(+) + pyruvate + a [pyruvate dehydrogenase E2 protein] N6-lipoyl-L-lysine <-> CO(2) + a [pyruvate dehydrogenase E2 protein] N6-S-acetyldihydrolipoyl-L-lysine | intracellular | 1.2.4.1 | MetaCyc_GH9O_188_MONOMER or MetaCyc_GH9O_2586_MONOMER | -
MNXR62612_i | Thiamine diphosphate + a [pyruvate dehydrogenase E2 protein] N6-S-acetyldihydrolipoyl-L-lysine <-> a [pyruvate dehydrogenase E2 protein] N6-lipoyl-L-lysine + 2-Hydroxyethyl-ThPP | intracellular | - | MetaCyc_GH9O_188_MONOMER or MetaCyc_GH9O_2586_MONOMER | -
MNXR56370_i: 2-Acetolactate pyruvate-lyase (carboxylating) | pyruvate + 2-Hydroxyethyl-ThPP <-> H(+) + 2-acetyllactate + Thiamine diphosphate | intracellular | 2.2.1.6 | SEN0117 or SEN0118 or SEN3611 or SEN3612 or SEN3707 or SEN3708 | -
MNXR57101_i | H(+) + AMP + Thiamine diphosphate <-> ATP + thiamine(1+) | intracellular | 2.7.6.2 | - | -
MNXR5103_i | H(+) + thiamine(1+) monophosphate(2-) + ADP <-> ATP + thiamine(1+) | intracellular | 2.7.1.89 | MetaCyc_GH9O_2311_MONOMER | -
MNXR5047_i | H2O + thiamine(1+) monophosphate(2-) <-> thiamine(1+) + phosphate | intracellular | 3.1.3.2 | MetaCyc_GH9O_5223_MONOMER | -
MNXR9219_i | 2 H(+) + S-adenosyl-L-methionine + cobalt-precorrin-7 <-> CO(2) + S-adenosyl-L-homocysteine + cobalt-precorrin-8x | intracellular | 2.1.1.196 | MetaCyc_GH9O_1072_MONOMER | -
MNXR37818_i | cobalt-precorrin-8x <-> cobyrinate | intracellular | - | MetaCyc_GH9O_1070_MONOMER | -
MNXR17541_i | H(+) + S-adenosyl-L-homocysteine + cobalt-precorrin-7 <-> S-adenosyl-L-methionine + cobalt-precorrin-6B | intracellular | 2.1.1.- | MetaCyc_GH9O_1072_MONOMER | -
MNXR1262_i | H(+) + cobalt-precorrin-6A + NADPH <-> cobalt-precorrin-6B + NADP(+) | intracellular | - | MetaCyc_GH9O_1077_MONOMER | -
MNXR7654_i: 5,6,7,8-tetrahydropteridine:NADP+ oxidoreductase | H(+) + 6,7-dihydropteridine + NADPH <-> 5,6,7,8-tetrahydropteridine + NADP(+) | intracellular | 1.5.1.34 | MetaCyc_GH9O_2979_MONOMER | -
MNXR22677_i | H(+) + N-acetyl-L-2-aminoadipate 6-phosphate + NADPH <-> N-acetyl-L-2-aminoadipate semialdehyde + NADP(+) + phosphate | intracellular | - | MetaCyc_GH9O_5096_MONOMER | -
MNXR37817_i | S-adenosyl-L-homocysteine + cobalt-precorrin-5A <-> S-adenosyl-L-methionine + cobalt-precorrin-4 | intracellular | 2.1.1.133 | MetaCyc_GH9O_1074_MONOMER | -
MNXR37816_i | H(+) + S-adenosyl-L-methionine + cobalt-precorrin-3 <-> S-adenosyl-L-homocysteine + cobalt-precorrin-4 | intracellular | 2.1.1.131 | MetaCyc_GH9O_1076_MONOMER | -
MNXR37815_i | H(+) + S-adenosyl-L-homocysteine + cobalt-precorrin-3 <-> S-adenosyl-L-methionine + cobalt-precorrin-2 | intracellular | 2.1.1.151 | MetaCyc_GH9O_1079_MONOMER | -
MNXR36765_i | 2 H(+) + precorrin-4(8-) + S-adenosyl-L-homocysteine <-> S-adenosyl-L-methionine + precorrin-3B | intracellular | 2.1.1.131 | MetaCyc_GH9O_1076_MONOMER | -
MNXR9218_i | 2 H(+) + S-adenosyl-L-homocysteine + cobalt-precorrin-6A <-> S-adenosyl-L-methionine + cobalt-precorrin-5B | intracellular | 2.1.1.195 | MetaCyc_GH9O_1071_MONOMER | -
MNXR9226_i | H2O + cobalt-precorrin-5A <-> H(+) + cobalt-precorrin-5B + acetaldehyde | intracellular | 3.7.1.12 | MetaCyc_GH9O_1075_MONOMER | -
MNXR8202_i: fluoroacetaldehyde:L-threonine aldehydetransferase | 4-fluoro-L-threonine zwitterion + acetaldehyde <-> L-threonine zwitterion + fluoroacetaldehyde | intracellular | 2.2.1.8 | - | -
MNXR63891_i | 2-amino-3-hydroxybutanoic acid <-> glycine + acetaldehyde | intracellular | 4.1.2.5 | MetaCyc_GH9O_373_MONOMER | -
MNXR22261_i | H(+) + 2-iminoacetate + hydrogen peroxide <-> glycine + dioxygen | intracellular | 1.4.3.19 | - | -
MNXR3652_i | H2O + N(alpha)-methyl-L-tryptophan zwitterion + dioxygen <-> hydrogen peroxide + formaldehyde + L-tryptophan zwitterion | intracellular | 1.5.3.2 | MetaCyc_GH9O_2367_MONOMER | -
MNXR4427_i: methanol:hydrogen-peroxide oxidoreductase | 2 H2O + formaldehyde <-> methanol + hydrogen peroxide | intracellular | 1.11.1.21, 1.11.1.6, 1.11.1.7 | SEN1725 or SEN3900 | -
MNXR37225_i | H2O + a pectin <-> methanol + a pectate | intracellular | 3.1.1.11 | MetaCyc_GH9O_2730_MONOMER | -
MNXR22497_i | methanol + a homogalacturonan <-> methylesterified 1,4-α-D-galacturonosyl + H2O | intracellular | 3.1.1.11 | MetaCyc_GH9O_2730_MONOMER | -
MNXR18591_i: R09093 | (6R)-5,10-methylenetetrahydrofolate + H2O <-> formaldehyde + (6S)-5,6,7,8-tetrahydrofolate | intracellular | - | - | -
MNXR4244_i: L-phenylalanine,tetrahydrobiopterin:oxygen oxidoreductase(4-hydroxylating) | 5,6,7,8-tetrahydrobiopterin + dioxygen + L-phenylalanine <-> 4a-hydroxytetrahydrobiopterin + L-tyrosine zwitterion | intracellular | 1.14.16.1 | - | -
MNXR57578_i | 2 H(+) + 2-iminoacetate + 5'-deoxyadenosine + L-methionine zwitterion + 4-methylphenol + an oxidized electron acceptor <-> S-adenosyl-L-methionine + AH2 + L-tyrosine zwitterion | intracellular | 4.1.99.19 | MetaCyc_GH9O_5138_MONOMER | -
MNXR24277_i | S-adenosyl-L-homocysteine + a methylated ribosomal protein L11 <-> S-adenosyl-L-methionine + a non-methylated ribosomal protein L11 | intracellular | - | MetaCyc_GH9O_4204_MONOMER | -
MNXR64212_i | H(+) + S-adenosyl-L-homocysteine + a tRNA containing 5-methyluridine54 <-> S-adenosyl-L-methionine + a tRNA uridine54 | intracellular | 2.1.1.35 | MetaCyc_GH9O_5104_MONOMER | -
MNXR57399_i | H(+) + 5-methyluracil747 in 23S rRNA + S-adenosyl-L-homocysteine <-> uracil747 in 23S rRNA + S-adenosyl-L-methionine | intracellular | 2.1.1.189 | MetaCyc_GH9O_3669_MONOMER | -
MNXR49698_i | S-adenosyl-L-homocysteine + a methylated methyl acceptor <-> S-adenosyl-L-methionine + a demethylated methyl acceptor | intracellular | 2.1.1.- | - | -
MNXR19362_i: S-Adenosyl-L-methionine:unsaturated-phospholipid methyltransferase (cyclizing) | H(+) + S-adenosyl-L-homocysteine + a phospholipid cyclopropane fatty acid <-> a phospholipid olefinic fatty acid + S-adenosyl-L-methionine | intracellular | 2.1.1.79 | MetaCyc_GH9O_1894_MONOMER | -
MNXR19361_i | H(+) + S-adenosyl-L-homocysteine + a protein L-β-isoaspartate α-methyl ester <-> S-adenosyl-L-methionine + a [protein]-L-β-isoaspartate | intracellular | 2.1.1.77 | MetaCyc_GH9O_3631_MONOMER | -
MNXR22215_i | 2 Fe(2+) + 2 dioxygen <-> 2 Fe(3+) + 2 superoxide | intracellular | - | - | -
MNXR62621_i | H(+) + Fe(2+) + hydrogen peroxide <-> Fe(3+) + H2O + hydroxyl | intracellular | - | - | -
MNXR62372_i | H(+) + 8-oxo-dGTP <-> dGTP(3-) + hydroxyl | intracellular | - | - | -
MNXR62371_i | H(+) + 8-oxo-GTP <-> GTP + hydroxyl | intracellular | - | - | -
MNXR4893_i: superoxide:superoxide oxidoreductase | 2 H(+) + 2 superoxide <-> hydrogen peroxide + dioxygen | intracellular | 1.15.1.1 | MetaCyc_GH9O_1878_MONOMER or MetaCyc_GH9O_1888_MONOMER | -
MNXR21517_i: R09996 | dioxygen + dinitrogen <-> 2 nitric oxide | intracellular | - | - | -
MNXR20832_i | 2 H(+) + NADH(2-) + 5-methylsalicylate + dioxygen <-> CO(2) + H2O + NAD(+) + 4-methylcatechol | intracellular | 1.14.13.1 | MetaCyc_GH9O_839_MONOMER | -
MNXR63219_i | H(+) + a 2(R)-hydroperoxy fatty acid <-> CO(2) + H2O + fatty aldehyde | intracellular | - | - | -
MNXR62608_i | CO(2) + phosphoenolpyruvate + IDP <-> ITP(3-) + oxaloacetate | intracellular | 4.1.1.32 | MetaCyc_GH9O_4345_MONOMER or MetaCyc_GH9O_5094_MONOMER | -
MNXR20176_i | a biotinylated [BCCP monomer] + diphosphate(3-) + AMP <-> a [biotin-carboxyl-carrier protein monomer] + ATP + biotin | intracellular | 6.3.4.15 | MetaCyc_GH9O_5115_MONOMER | -
MNXR63936_i | thioredoxin + biotinate sulfoxide <-> thioredoxin disulfide + H2O + biotin | intracellular | 1.-.-.- | MetaCyc_GH9O_4517_MONOMER | -
MNXR20056_i: Biotin:apo-[propionyl-CoA:carbon-dioxide ligase (ADP-forming)] | diphosphate(3-) + AMP + [propionyl-CoA:carbon-dioxide ligase (ADP-forming)] <-> apo-[propionyl-CoA:carbon-dioxide ligase (ADP-forming)] + ATP + biotin | intracellular | 6.3.4.10 | MetaCyc_GH9O_5115_MONOMER | -
MNXR56456_i: Biotin:apo[methylmalonyl-CoA:pyruvate carboxyltransferase] ligase (AMP-forming) | ATP + biotin + a calmodulin L-lysine <-> diphosphate(3-) + AMP + [3-methylcrotonoyl-CoA:carbon-dioxide ligase(ADP-forming)] | intracellular | 6.3.4.11, 6.3.4.9 | MetaCyc_GH9O_5115_MONOMER | -
MNXR20058_i | diphosphate(3-) + AMP + [methylmalonyl-CoA:pyruvate carboxytransferase] <-> a apo-[methylmalonyl-CoA:pyruvate carboxytransferase] + ATP + biotin | intracellular | 6.3.4.9 | MetaCyc_GH9O_5115_MONOMER | -
MNXR26520_i: Acid:CoA ligase (AMP-forming) | diphosphate(3-) + AMP + acyl-CoA <-> CoA + ATP + fatty acid anion | intracellular | 6.2.1.2 | MetaCyc_GH9O_1981_MONOMER | -
MNXR6741_i: Acyl phosphate phosphohydrolase | H(+) + fatty acid anion + phosphate <-> acyl monophosphate + H2O | intracellular | 3.6.1.7 | MetaCyc_GH9O_2470_MONOMER | -
MNXR10704_i: Acyl-CoA hydrolase | H2O + acyl-CoA <-> H(+) + CoA + fatty acid anion | intracellular | 3.1.2.18, 3.1.2.19, 3.1.2.20 | MetaCyc_GH9O_3103_MONOMER | -
MNXR63924_i | 2 H(+) + diphosphate(3-) + AMP + glutamyl-queuosine at position 34 of a tRNAAsp <-> ATP + L-glutamate + queuosine at position 34 of a tRNAAsp | intracellular | 2.4.1.- | MetaCyc_GH9O_235_MONOMER | -
MNXR62071_i | ATP + messenger RNA <-> diphosphate(3-) + messenger RNA | intracellular | 2.7.7.19 | MetaCyc_GH9O_234_MONOMER | -
MNXR20335_i: 2,3-dihydroxybenzoate:L-serine ligase | 3 H(+) + 6 diphosphate(3-) + 6 AMP + enterobactin <-> 6 ATP + 3 2,3-dihydroxybenzoate + 3 L-serine | intracellular | 6.3.2.14 | MetaCyc_GH9O_2960_MONOMER or MetaCyc_GH9O_2968_MONOMER | -
MNXR21418_i | a carboxy-adenylated small subunit of molybdopterin synthase + diphosphate(3-) <-> a small subunit of molybdopterin synthase + ATP | intracellular | 2.7.7.80 | - | -
MNXR63502_i | H(+) + ATP + molybdopterin(3-) <-> diphosphate(3-) + adenylyl-molybdopterin | intracellular | 2.7.7.75 | MetaCyc_GH9O_8_MONOMER | -
MNXR61222_i: adenylyl-molybdopterin:molybdate molybdate transferase (AMP-forming) | H(+) + molybdic acid + adenylyl-molybdopterin <-> 3 H(+) + AMP + H2O + MoO2-molybdopterin cofactor | intracellular | 2.10.1.1 | MetaCyc_GH9O_2648_MONOMER | -
MNXR64146_i | diphosphate(3-) + AMP + a (R)-2-hydroxy straight chain 2,3,4-saturated fatty acyl CoA <-> CoA + ATP + a (R)-2-hydroxy straight chain 2,3,4-saturated fatty acid | intracellular | 6.2.1.- | - | -
MNXR61616_i | 2 H(+) + a citrate lyase apo-[acyl-carrier protein] + 2'-(5''-triphosphoribosyl)-3'-dephospho-CoA <-> diphosphate(3-) + a citrate lyase holo-[acyl-carrier protein] | intracellular | 2.7.7.61 | MetaCyc_GH9O_2933_MONOMER | -
MNXR63945_i | H(+) + diphosphate(3-) + GTP <-> H(+) + guanosine 3'-diphosphate 5'-triphosphate + H2O | intracellular | 3.1.7.2 | MetaCyc_GH9O_4632_MONOMER | -
MNXR37323_i | diphosphate(3-) + AMP + OPC8-CoA <-> CoA + ATP + 3-oxo-2-(cis-2'-pentenyl)-cyclopentane-1-octanoate | intracellular | 6.2.1.- | - | -
MNXR61474_i | thioredoxin + a protein-L-methionine-(R)-S-oxide <-> thioredoxin disulfide + H2O + L-methionine zwitterion | intracellular | 1.8.4.12 | MetaCyc_GH9O_2051_MONOMER | -
MNXR7342_i: Formyl-L-methionyl peptide amidohydrolase | H2O + formyl-L-methionyl peptide <-> H(+) + formate + methionyl peptide | intracellular | 3.5.1.88 | MetaCyc_GH9O_4238_MONOMER | -
MNXR1428_i: 2,3-diaminopropanoate ammonia-lyase (adding water; pyruvate-forming) | H(+) + 3-amino-L-alanine + H2O <-> 2 NH4(+) + pyruvate | intracellular | 4.3.1.15 | MetaCyc_GH9O_2503_MONOMER | -
MNXR61446_i | 2 H(+) + 2 a reduced cytochrome c-553 + pyruvate <-> 2 an oxidized cytochrome c-553 + (R)-lactate | intracellular | 1.1.2.5 | MetaCyc_GH9O_850_MONOMER or MetaCyc_GH9O_1622_MONOMER | -
MNXR61613_i | pyruvate + 3'-phospho-L-histidine <-> a [protein]-L-histidine + phosphoenolpyruvate | intracellular | 2.7.3.9 | MetaCyc_GH9O_520_MONOMER | -
MNXR3449_i: 3-mercaptopyruvate:cyanide sulfurtransferase | H(+) + pyruvate + isothiocyanic acid <-> H(+) + 3-mercaptopyruvate + hydrogen cyanide | intracellular | 2.8.1.2 | MetaCyc_GH9O_403_MONOMER | -
MNXR22557_i | pyruvate + hydroxylamine <-> H2O + pyruvate oxime | intracellular | - | - | -
MNXR61854_i | pyruvate + N-acetyl-alpha-D-mannosamine <-> N-acetylneuraminate | intracellular | 4.1.3.3 | MetaCyc_GH9O_4153_MONOMER | -
MNXR63875_i | a biotinylated [BCCP dimer] + malonyl-CoA <-> a carboxylated-biotinylated [BCCP dimer] + acetyl-CoA(4-) | intracellular | 6.4.1.2 | - | -
MNXR22346_i | H2O + 3-[(3aS,4S,5R,7aS)-5-hydroxy-7a-methyl-1-oxo-octahydro-1H-inden-4-yl]-3-oxopropanoyl-CoA <-> H(+) + 3-[(3aS,4S,5R,7aS)-5-hydroxy-7a-methyl-1-oxo-octahydro-1H-indene-4-carboxylate + acetyl-CoA(4-) | intracellular | 3.1.2.- | - | -
MNXR20332_i | a cis-3-enoyl-CoA <-> a trans-2-enoyl-CoA | intracellular | 5.3.3.8 | MetaCyc_GH9O_4929_MONOMER | -
MNXR61807_i | H2O + protein polypeptide chain <-> a peptide | intracellular | 3.4.24.-, 3.4.24.55, 3.4.24.76, 3.4.24.77 | MetaCyc_GH9O_568_MONOMER or MetaCyc_GH9O_887_MONOMER or MetaCyc_GH9O_1288_MONOMER or MetaCyc_GH9O_1526_MONOMER or MetaCyc_GH9O_2045_MONOMER or MetaCyc_GH9O_4075_MONOMER or MetaCyc_GH9O_4186_MONOMER | -
MNXR59119_i: ATP:protein phosphotransferase | ATP + protein polypeptide chain <-> a phosphoprotein + ADP | intracellular | 2.7.1.13, 2.7.11.1, 2.7.11.10, 2.7.11.11, 2.7.11.12, 2.7.11.13, 2.7.11.17, 2.7.11.21, 2.7.11.22, 2.7.11.24, 2.7.11.25, 2.7.11.30, 2.7.11.8, 2.7.11.9, 2.7.12.1, 2.7.12.2 | MetaCyc_GH9O_4945_MONOMER | -
MNXR59120_i: Phosphoprotein phosphohydrolase | H2O + a phosphoprotein <-> protein polypeptide chain + phosphate | intracellular | 3.1.3.16 | MetaCyc_GH9O_3607_MONOMER | -
MNXR59540_i: L-Leucyl-tRNA:protein leucyltransferase | Leu-tRNA(Leu) + protein polypeptide chain <-> L-leucyl-protein + polynucleotide | intracellular | 2.3.2.6 | MetaCyc_GH9O_2564_MONOMER | -
MNXR61873_i | H2O + N-substituted aminoacyl-tRNA <-> an N-substituted amino acid + polynucleotide | intracellular | 3.1.1.29 | MetaCyc_GH9O_1441_MONOMER | -
MNXR63853_i | polynucleotide <-> tRNA containing 5,6-dihydrouridine | intracellular | - | MetaCyc_GH9O_840_MONOMER or MetaCyc_GH9O_4208_MONOMER or MetaCyc_GH9O_5215_MONOMER | -
MNXR63856_i | sn-glycerol 1-phosphate(2-) + a diacylglycerol prolipoprotein <-> a prolipoprotein + sn-glycerol 3-phosphate(2-) | intracellular | - | MetaCyc_GH9O_3724_MONOMER | -
MNXR63889_i | H(+) + ADP + 3-(3-sn-phosphatidyl)-sn-glycerol 1-phosphate <-> ATP + sn-glycerol 3-phosphate(2-) | intracellular | - | MetaCyc_GH9O_881_MONOMER | -
MNXR60968_i: UDP-N-acetylmuramoyl-L-alanyl-D-glutamyl-6-carboxy-L-lysyl-D-alanyl-D-alanine carboxypeptidase | D-alanine zwitterion + UDP-N-acetylmuramoyl-L-alanyl-D-glutamyl-meso-2,6-diaminoheptanedioate-D-alanine(4-) <-> UDP-N-acetylmuramoyl-L-alanyl-D-glutamyl-6-carboxy-L-lysyl-D-alanyl-D-alanine + H2O | intracellular | 3.4.17.8 | MetaCyc_GH9O_1039_MONOMER or MetaCyc_GH9O_4106_MONOMER | -
MNXR62278_i | H(+) + a peptidoglycan with D,D cross-link (S. aureus) + 4 D-alanine zwitterion + Undecaprenyl diphosphate <-> 2 a peptidoglycan dimer (S. aureus) + 3 H2O | intracellular | 3.4.16.4 | MetaCyc_GH9O_1039_MONOMER or MetaCyc_GH9O_4106_MONOMER | -
MNXR62348_i | a peptidoglycan dimer (meso-diaminopimelate containing) + 2 H2O <-> a peptidoglycan with D,D cross-links (meso-diaminopimelate containing) + 2 D-alanine zwitterion + Undecaprenyl diphosphate | intracellular | 3.4.16.4 | MetaCyc_GH9O_1039_MONOMER or MetaCyc_GH9O_4106_MONOMER | -
MNXR62358_i | H(+) + a peptidoglycan with D,D cross-link (E. faecium) + 4 D-alanine zwitterion + Undecaprenyl diphosphate <-> 2 a peptidoglycan dimer (E. faeciums) + 3 H2O | intracellular | 3.4.16.4 | MetaCyc_GH9O_1039_MONOMER or MetaCyc_GH9O_4106_MONOMER | -